AGORA2 Clostridium symbiosum WAL 14163: Glycolysis/gluconeogenesis
Organism: Clostridium symbiosum WAL 14163
25 reactions and 38 genes.

- Ethanol + NAD+ <=> Acetaldehyde + H+ + NADH in the cytosol. alcohol dehydrogenase (ethanol) (EC 1.1.1.1, 1.1.1.71), encoded by (742740.3.peg.1326 and 742740.3.peg.4025) or 742740.3.peg.2579 or 742740.3.peg.4828 or 742740.3.peg.529.
- D-Glycerate 2-phosphate <=> H2O + Phosphoenolpyruvate in the cytosol. Enolase (EC 4.2.1.11), encoded by 742740.3.1738_3.peg.
- ADP + H+ + Phosphoenolpyruvate => ATP + Pyruvate in the cytosol. Pyruvate Kinase (EC 2.7.1.40), encoded by 742740.3.1442_36.peg.
- L-lactate + NAD+ <=> H+ + NADH + Pyruvate in the cytosol. L-Lactate Dehydrogenase (EC 1.1.1.27), encoded by 742740.3.peg.3156 or 742740.3.peg.3384 or 742740.3.peg.701.
- ATP + phosphate + Pyruvate => AMP + H+ + Phosphoenolpyruvate + Diphosphate in the cytosol. Pyruvate,phosphate dikinase. (EC 2.7.9.1), encoded by 742740.3.peg.1346.
- ATP + D-Fructose 1-phosphate => ADP + D-Fructose 1,6-bisphosphate + H+ in the cytosol. fructose-1-phosphate kinase (EC 2.7.1.56), encoded by 742740.3.peg.2222 or 742740.3.peg.562.
- D-Fructose 1,6-bisphosphate <=> Dihydroxyacetone phosphate + Glyceraldehyde 3-phosphate in the cytosol. Fructose-Bisphosphate Aldolase (EC 4.1.2.13), encoded by 742740.3.2462_5.peg or 742740.3.3423_5.peg or 742740.3.561_5.peg.
- Dihydroxyacetone phosphate <=> Glyceraldehyde 3-phosphate in the cytosol. Triose-Phosphate Isomerase (EC 5.3.1.1), encoded by 742740.3.1413_45.peg.
- Glyceraldehyde 3-phosphate + NAD+ + phosphate <=> 3-Phospho-D-glyceroyl phosphate + H+ + NADH in the cytosol. Glyceraldehyde-3-Phosphate Dehydrogenase (EC 1.2.1.12, 1.2.1.59), encoded by 742740.3.1415_11.peg.
- 3-Phospho-D-glyceroyl phosphate + H2O => 3-Phospho-D-glycerate + H+ + phosphate in the cytosol. Acylphosphatase (EC 3.6.1.7), encoded by 742740.3.peg.3652.
- 3-Phospho-D-glycerate + ATP <=> 3-Phospho-D-glyceroyl phosphate + ADP in the cytosol. Phosphoglycerate Kinase (EC 2.7.2.3), encoded by 742740.3.1414_30.peg.
- D-Glycerate 2-phosphate <=> 3-Phospho-D-glycerate in the cytosol. Phosphoglycerate Mutase (EC 5.4.2.1, 5.4.2.11, 5.4.2.12), no gene assigned.
- D-Fructose 1,6-bisphosphate + H2O => D-Fructose 6-phosphate + phosphate in the cytosol. Fructose-Bisphosphatase (EC 3.1.3.11), encoded by 742740.3.1562_9.peg or 742740.3.3072_9.peg.
- beta-D-glucose 6-phosphate <=> D-Fructose 6-phosphate in the cytosol. beta-D-Glucose 6-phosphate ketol-isomerase (EC 5.3.1.9), encoded by 742740.3.peg.3992.
- ATP + D-Fructose 6-phosphate => ADP + D-Fructose 1,6-bisphosphate + H+ in the cytosol. Phosphofructokinase (EC 2.7.1.11), encoded by 742740.3.3264_22.peg or 742740.3.4903_22.peg.
- D-Fructose 6-phosphate + Diphosphate => D-Fructose 1,6-bisphosphate + H+ + phosphate in the cytosol. Pyrophosphate--fructose 6-phosphate 1-phosphotransferase, beta subunit (EC 2.7.1.90), encoded by 742740.3.4097_26.peg or 742740.3.445_26.peg.
- D-Glucose 6-phosphate <=> D-Fructose 6-phosphate in the cytosol. Glucose-6-Phosphate Isomerase (EC 5.3.1.9), encoded by 742740.3.3992_27.peg.
- beta D-glucose <=> D-glucose in the cytosol. aldose 1-epimerase (glucose), reversible (EC 5.1.3.3), encoded by 742740.3.peg.1568.
- ATP + D-glucose => ADP + D-Glucose 6-phosphate + H+ in the cytosol. Hexokinase (D-Glucose:ATP) (EC 2.7.1.1, 2.7.1.2), encoded by 742740.3.peg.4016.
- D-Glucose 6-phosphate <=> beta-D-glucose 6-phosphate in the cytosol. alpha-D-Glucose 6-phosphate ketol-isomerase (EC 5.3.1.9), encoded by 742740.3.peg.3992.
- ATP + D-Glucose 1-phosphate + H+ => ADP alpha-D-glucoside(2-) + Diphosphate in the cytosol. glucose-1-phosphate adenylyltransferase (EC 2.7.7.27), encoded by 742740.3.peg.4861 and 742740.3.peg.4862.
- ATP + beta D-glucose => ADP + beta-D-glucose 6-phosphate + H+ in the cytosol. ATPD-glucose 6-phosphotransferase (EC 2.7.1.1), encoded by 742740.3.peg.4016.
- S-Acetyldihydrolipoamide + CoA <=> Acetyl-CoA + dihydrolipoamide in the cytosol. pyruvate dehydrogenase (dihydrolipoamide) reversible (EC 2.3.1.12), no gene assigned.
- dihydrolipoamide + NAD+ => H+ + lipoamide + NADH in the cytosol. pyruvate dehydrogenase (dihydrolipoamide dehydrogenase) (EC 1.8.1.4), encoded by 742740.3.peg.1946 or 742740.3.peg.5005.
- ATP + D-Tagatose 6-phosphate => ADP + H+ + D-Tagatose 1,6-biphosphate in the cytosol. Phosphofructokinase (EC 2.7.1.11), encoded by (742740.3.peg.2222 and 742740.3.peg.4903) or 742740.3.peg.3264 or 742740.3.peg.4097 or 742740.3.peg.445 or 742740.3.peg.562.

Genes: 742740.3.peg.3652, 742740.3.peg.1326, 742740.3.peg.4025, 742740.3.peg.2579, 742740.3.peg.4828, 742740.3.peg.529, 742740.3.1738_3.peg, 742740.3.2462_5.peg, 742740.3.3423_5.peg, 742740.3.561_5.peg, 742740.3.1562_9.peg, 742740.3.3072_9.peg, 742740.3.peg.2222, 742740.3.peg.562, 742740.3.peg.3992, 742740.3.peg.1568, 742740.3.1415_11.peg, 742740.3.peg.4861, 742740.3.peg.4862, 742740.3.peg.4016, 742740.3.peg.3156, 742740.3.peg.3384, 742740.3.peg.701, 742740.3.peg.1946, 742740.3.peg.5005, 742740.3.3264_22.peg, 742740.3.4903_22.peg, 742740.3.4097_26.peg, 742740.3.445_26.peg, 742740.3.peg.4903, 742740.3.peg.3264, 742740.3.peg.4097, 742740.3.peg.445, 742740.3.3992_27.peg, 742740.3.1414_30.peg, 742740.3.peg.1346, 742740.3.1442_36.peg, 742740.3.1413_45.peg